One subsystem of AGORA2 Bacillus atrophaeus ATCC 9372 1, a genome-scale metabolic model of Bacillus atrophaeus ATCC 9372 1, version 2.01: 22 reactions and 41 genes.

- Aminoacetaldehyde + H2O + NAD+ <=> Glycine + 2 H+ + NADH in the cytosol. aldehyde dehydrogenase (aminoacetaldehyde, nad[c]) (EC 1.2.1.3), encoded by WP_003328354.1 or WP_003326192.1 or BATRMS_RS17430 or BATRMS_RS00590 or BATRMS_RS01690 or BATRMS_RS13565 or WP_003326441.1 or WP_003327962.1.
- Acyl coenzyme A + H2O <=> R total + CoA + 2 H+ in the cytosol. Acyl-CoA hydrolase, encoded by BATRMS_RS07365.
- (R)-Acetoin <=> (S)-Acetoin in the cytosol. (R)-Acetoin racemase, encoded by WP_003328990.1 or BATRMS_RS02580 or BATRMS_RS05940.
- NAD+ + (S)-2-Hydroxyglutarate <=> 2-Oxoglutarate + H+ + NADH in the cytosol. (S)-alpha-hydroxyglutarate dehydrogenase, encoded by WP_004429705.1.
- CO2 + NADH + Succinyl-CoA => 2-Oxoglutarate + CoA + NAD+ in the cytosol. 2-Oxogluterate synthase (EC 1.2.4.2, 1.8.1.4, 2.3.1.61), encoded by BATRMS_RS13595 or BATRMS_RS13590.
- D-Glyceraldehyde + H+ + NADH <=> Glycerol + NAD+ in the cytosol. alcohol dehydrogenase (glycerol) (EC 1.1.1.1), encoded by WP_003327219.1 or WP_003326009.1 or WP_003327856.1 or BATRMS_RS18990 or WP_003327930.1.
- butanol + NAD+ <=> Butanal + H+ + NADH in the cytosol. alcohol dehydrogenase (butanol) (EC 1.1.1.-), encoded by unknown gene and (BATRMS_RS17860 or BATRMS_RS17855).
- H2O + (S)-lactaldehyde + NAD+ => 2 H+ + L-lactate + NADH in the cytosol. Lactaldehyde Dehydrogenase (EC 1.2.1.22), encoded by BATRMS_RS17765 and BATRMS_RS17765.
- L-lactate => Acetaldehyde + Formate in the cytosol. S lactate acetaldehyde lyase formate forming, encoded by BATRMS_RS00405.
- Acetaldehyde + CoA + NAD+ <=> Acetyl-CoA + H+ + NADH in the cytosol. acetaldehyde dehydrogenase (acetylating) (EC 1.2.1.10), no gene assigned.
- Acetyl-CoA + Carboxybiotin-carboxyl-carrier protein => Holocarboxylase (biotin covalent bound to Lys residue of apoC) + Malonyl-CoA in the cytosol. Acetyl-CoA:carbon-dioxide ligase (ADP-forming) (EC 6.4.1.2), encoded by (BATRMS_RS03755 or BATRMS_RS15405) and (BATRMS_RS03760 or BATRMS_RS15405).
- Acetyl-CoA + phosphate <=> Acetyl phosphate + CoA in the cytosol. phosphotransacetylase (EC 2.3.1.8), encoded by pta or BATRMS_RS01770.
- Acetate + ATP <=> Acetyl phosphate + ADP in the cytosol. acetate kinase (EC 2.7.2.1), encoded by BATRMS_RS03685 or AAHT65_RS00305.
- Acetyl phosphate + H2O => Acetate + H+ + phosphate in the cytosol. acylphosphatase (2) (EC 3.6.1.7), encoded by BATRMS_RS19790.
- 2 Ferricytochrome c + L-lactate => 2 Ferrocytochrome C + 2 H+ + Pyruvate in the cytosol. L-Lactate dehydrogenase, irreversible, encoded by BATRMS_RS12705 or WP_003328025.1.
- 2-Oxobutanoate + H+ + Pyruvate => (S)-2-Aceto-2-hydroxybutanoate + CO2 in the cytosol. 2-aceto-2-hydroxybutanoate synthase (EC 2.2.1.6), encoded by WP_003326653.1 or WP_003325201.1.
- H2O + Pyruvate + Ubiquinone-8 => Acetate + CO2 + Ubiquinol-8 in the cytosol. pyruvate oxidase (EC 1.2.2.2), encoded by BATRMS_RS13345.
- H+ + O2 + phosphate + Pyruvate => Acetyl phosphate + CO2 + Hydrogen peroxide in the cytosol. pyruvate oxidase (EC 1.2.3.3), encoded by AAHT65_RS09370.
- L-lactate + Ubiquinone-8 => Pyruvate + Ubiquinol-8 in the cytosol. L-Lactate dehydrogenase (ubiquinone) (EC 1.1.2.3), encoded by BATRMS_RS12705 or WP_003328025.1.
- L-lactate + Menaquinone 8 => Menaquinol 8 + Pyruvate in the cytosol. L-Lactate dehydrogenase (menaquinone) (EC 1.1.2.3), encoded by BATRMS_RS12705 or WP_003328025.1.
- L-malate + NADP+ => CO2 + NADPH + Pyruvate in the cytosol. Malic Enzyme (NADP) (EC 1.1.1.40), encoded by BATRMS_RS03750.
- Dihydroxyacetone phosphate => methylglyoxal + phosphate in the cytosol. Methylglyoxal Synthase (EC 4.2.3.3), encoded by mgsA or BATRMS_RS14280.

Genes: WP_003328354.1, WP_003326192.1, BATRMS_RS17430, BATRMS_RS00590, BATRMS_RS01690, BATRMS_RS13565, WP_003326441.1, WP_003327962.1, BATRMS_RS03755, BATRMS_RS15405, BATRMS_RS03760, WP_003326653.1, WP_003325201.1, BATRMS_RS03685, AAHT65_RS00305, BATRMS_RS07365, WP_003328990.1, BATRMS_RS02580, BATRMS_RS05940, BATRMS_RS19790, WP_004429705.1, BATRMS_RS13595, BATRMS_RS13590, WP_003327219.1, WP_003326009.1, WP_003327856.1, BATRMS_RS18990, WP_003327930.1, BATRMS_RS17860, BATRMS_RS17855, BATRMS_RS00405, BATRMS_RS17765, BATRMS_RS12705, WP_003328025.1, BATRMS_RS03750, mgsA, BATRMS_RS14280, BATRMS_RS13345, pta, BATRMS_RS01770, AAHT65_RS09370

Subsystem: Pyruvate metabolism